A KEGG organism pathway
Organism: Bifidobacterium longum subsp. infantis ATCC 15697 (Tokyo) (Prokaryotes > Bacteria > Actinomycetota > Bifidobacterium)
Derived from the reference map by orthology, which does not show that the pathway is active here.

[Reaction sequence 1 (genes listed for only part of it)]
(1) Phosphoenolpyruvate + D-Erythrose 4-phosphate => 2-Dehydro-3-deoxy-D-arabino-heptonate 7-phosphate. Phosphoenolpyruvate + D-Erythrose 4-phosphate + H2O <=> 2-Dehydro-3-deoxy-D-arabino-heptonate 7-phosphate + Orthophosphate (R01826, EC 2.5.1.54). Catalysed by 3-deoxy-7-phosphoheptulonate synthase: BLIJ_0364, BLIJ_0365.
(2) 2-Dehydro-3-deoxy-D-arabino-heptonate 7-phosphate => 3-Dehydroquinate. 2-Dehydro-3-deoxy-D-arabino-heptonate 7-phosphate <=> 3-Dehydroquinate + Orthophosphate (R03083, EC 4.2.3.4). Catalysed by shikimate kinase / 3-dehydroquinate synthase: BLIJ_1652.
(3) 3-Dehydroquinate <=> 3-Dehydroshikimate. 3-Dehydroquinate <=> 3-Dehydroshikimate + H2O (R03084, EC 4.2.1.10). Catalysed by 3-dehydroquinate dehydratase II: BLIJ_1651.
(4) 3-Dehydroshikimate <=> Shikimate. Reaction R02413. No gene is listed for this step.
(5) Shikimate => Shikimate 3-phosphate. ATP + Shikimate <=> ADP + Shikimate 3-phosphate (R02412, EC 2.7.1.71). Catalysed by shikimate kinase / 3-dehydroquinate synthase: BLIJ_1652.
(6) Shikimate 3-phosphate <=> 5-O-(1-Carboxyvinyl)-3-phosphoshikimate. Phosphoenolpyruvate + Shikimate 3-phosphate <=> Orthophosphate + 5-O-(1-Carboxyvinyl)-3-phosphoshikimate (R03460, EC 2.5.1.19). Catalysed by 3-phosphoshikimate 1-carboxyvinyltransferase: BLIJ_1793.
(7) 5-O-(1-Carboxyvinyl)-3-phosphoshikimate => Chorismate. 5-O-(1-Carboxyvinyl)-3-phosphoshikimate <=> Chorismate + Orthophosphate (R01714, EC 4.2.3.5). Catalysed by chorismate synthase: BLIJ_1653.

[Reaction sequence 2]
(1) Chorismate <=> Prephenate (R01715, EC 5.4.99.5). Catalysed by chorismate mutase: BLIJ_0277; chorismate mutase / prephenate dehydratase: BLIJ_0935.
(2) Prephenate => Phenylpyruvate. Prephenate <=> Phenylpyruvate + H2O + CO2 (R01373, EC 4.2.1.51). Catalysed by chorismate mutase / prephenate dehydratase: BLIJ_0935.
(3) Phenylpyruvate <=> L-Phenylalanine. L-Phenylalanine + 2-Oxoglutarate <=> Phenylpyruvate + L-Glutamate (R00694, EC 2.6.1.1, 2.6.1.9). Catalysed by aspartate aminotransferase: BLIJ_0495, BLIJ_2371; histidinol-phosphate aminotransferase: BLIJ_0840; aspartate aminotransferase: BLIJ_1484.

[Reaction sequence 3]
(1) Chorismate <=> Prephenate. Reaction R01715 (BLIJ_0277, BLIJ_0935), as in step 1 of reaction sequence 2.
(2) Prephenate <=> 3-(4-Hydroxyphenyl)pyruvate. Prephenate + NAD+ <=> 3-(4-Hydroxyphenyl)pyruvate + CO2 + NADH + H+ (R01728, EC 1.3.1.12). Catalysed by prephenate dehydrogenase: BLIJ_0936.
(3) 3-(4-Hydroxyphenyl)pyruvate <=> L-Tyrosine. L-Tyrosine + 2-Oxoglutarate <=> 3-(4-Hydroxyphenyl)pyruvate + L-Glutamate (R00734, EC 2.6.1.1, 2.6.1.9). Catalysed by aspartate aminotransferase: BLIJ_0495, BLIJ_2371; histidinol-phosphate aminotransferase: BLIJ_0840; aspartate aminotransferase: BLIJ_1484.

[Further reactions]
  Chorismate => Anthranilate. Chorismate + Ammonia <=> Anthranilate + Pyruvate + H2O (R00985, EC 4.1.3.27). Catalysed by anthranilate synthase component I: BLIJ_1089.
  Chorismate => Anthranilate. Chorismate + L-Glutamine <=> Anthranilate + Pyruvate + L-Glutamate (R00986, EC 4.1.3.27). Catalysed by anthranilate synthase component I: BLIJ_1089.
  Anthranilate <=> N-(5-Phospho-D-ribosyl)anthranilate. N-(5-Phospho-D-ribosyl)anthranilate + Diphosphate <=> Anthranilate + 5-Phospho-alpha-D-ribose 1-diphosphate (R01073, EC 2.4.2.18). Catalysed by anthranilate phosphoribosyltransferase: BLIJ_0971.
  N-(5-Phospho-D-ribosyl)anthranilate <=> 1-(2-Carboxyphenylamino)-1-deoxy-D-ribulose 5-phosphate (R03509, EC 5.3.1.24). Catalysed by phosphoribosyl isomerase A: BLIJ_0844.
  Indoleglycerol phosphate <=> L-Tryptophan. L-Serine + Indoleglycerol phosphate <=> L-Tryptophan + D-Glyceraldehyde 3-phosphate + H2O (R02722, EC 4.2.1.20). Catalysed by tryptophan synthase alpha chain: BLIJ_1414; tryptophan synthase beta chain: BLIJ_1415.
  L-Arogenate => L-Phenylalanine. L-Arogenate <=> L-Phenylalanine + H2O + CO2 (R00691, EC 4.2.1.51). Catalysed by chorismate mutase / prephenate dehydratase: BLIJ_0935.
  Indoleglycerol phosphate <=> Indole. Indoleglycerol phosphate <=> Indole + D-Glyceraldehyde 3-phosphate (R02340, EC 4.2.1.20). Catalysed by tryptophan synthase alpha chain: BLIJ_1414; tryptophan synthase beta chain: BLIJ_1415.
  Indole => L-Tryptophan. L-Serine + Indole <=> L-Tryptophan + H2O (R00674, EC 4.2.1.20). Catalysed by tryptophan synthase alpha chain: BLIJ_1414; tryptophan synthase beta chain: BLIJ_1415.

Name of this pathway: Phenylalanine, tyrosine and tryptophan biosynthesis - Bifidobacterium longum subsp. infantis ATCC 15697 (Tokyo)
KEGG pathway blon00400
Class: Metabolism > Amino acid metabolism
